Flavonoid, isoflavonoid, and polyphenol metabolism in Lactobacillus crispatus MV 3A US
Subsystem of AGORA2 Lactobacillus crispatus MV 3A US, a genome-scale metabolic model of Lactobacillus crispatus MV 3A US, version 2.01. It holds 17 reactions and 20 genes.
Reactions are grouped by the subsystem they have in other AGORA2 strains.

reaction | equation | compartment | EC | gene rule | PMID
AMZMT: S-Adenosyl-L-methionine:zymosterol C-methyltransferase | S-Adenosyl-L-methionine + zymosterol ⇌ S-Adenosyl-L-homocysteine + Fecosterol + proton | cytoplasm | - | WP_005720292.1 or HMPREF0508_RS01515 | -
CARTNLMT: S-Adenosyl-L-methionine: Cycloartenol Methyltransferase | S-Adenosyl-L-methionine + Cycloartenol ⇌ 24-Methylenecycloartanol + S-Adenosyl-L-homocysteine + proton | cytoplasm | - | WP_005720292.1 or HMPREF0508_RS01515 | -
SMTHFMT: S-Adenosyl-L-methionine:5,7,4-trihydroxyflavone 4-O-methyltransferase | S-Adenosyl-L-methionine + Apigenin ⇌ Acacetin + S-Adenosyl-L-homocysteine + proton | cytoplasm | - | WP_005722013.1 or HMPREF0508_RS06200 | -
HCCOAHCLT: hydroxycinnamoyl-CoA:anthocyanidin 3,5-diglucoside 5-O-glucoside-6-O-hydroxycinnamoyltransferase | Caffeoyl-CoA + Pelargonidin 3,5-di-beta-D-glucoside ⇌ Coenzyme A + proton + Pelargonidin 3-glucoside 5-caffeoylglucoside | cytoplasm | - | HMPREF0508_RS07945 | -
HCCOAHCMLT: hydroxycinnamoyl-CoA:anthocyanidin 3,5-diglucoside 5-O-glucoside-6-O-hydroxycinnamoyltransferase | Caffeoyl-CoA + Delphinidin 3,5-diglucoside ⇌ Coenzyme A + Delphinidin 3-glucoside 5-caffoyl-glucoside + proton | cytoplasm | - | HMPREF0508_RS07945 | -
HCCOAHCT: hydroxycinnamoyl-CoA:anthocyanidin 3,5-diglucoside 5-O-glucoside-6-O-hydroxycinnamoyltransferase | 4-coumaroyl-CoA(4-) + Pelargonidin 3,5-di-beta-D-glucoside ⇌ Pelargonidin 3-O-beta-D-glucoside 5-O-(6-coumaroyl-beta-D-glucoside) + Coenzyme A | cytoplasm | - | HMPREF0508_RS07945 | -
HCLCOAHCT: hydroxycinnamoyl-CoA:anthocyanidin 3,5-diglucoside 5-O-glucoside-6-O-hydroxycinnamoyltransferase | 4-coumaroyl-CoA(4-) + Delphinidin 3,5-diglucoside ⇌ Delphinidin 3-O-beta-D-glucoside 5-O-(6-coumaroyl-beta-D-glucoside) + Coenzyme A | cytoplasm | - | HMPREF0508_RS07945 | -
HCMLCOAHCLT: hydroxycinnamoyl-CoA:anthocyanidin 3,5-diglucoside 5-O-glucoside-6-O-hydroxycinnamoyltransferase | Caffeoyl-CoA + Cyanin ⇌ Cyanidin 3-glucoside 5-caffeoylglucoside + Coenzyme A + proton | cytoplasm | - | HMPREF0508_RS07945 | -
HCMLCOAHCT: hydroxycinnamoyl-CoA:anthocyanidin 3,5-diglucoside 5-O-glucoside-6-O-hydroxycinnamoyltransferase | 4-coumaroyl-CoA(4-) + Cyanin ⇌ Cyanidin 3-O-beta-D-glucoside 5-O-(6-coumaroyl-beta-D-glucoside) + Coenzyme A | cytoplasm | - | HMPREF0508_RS07945 | -
MBFRLAAH: 4-Methylumbelliferyl-acetate acylhydrolase | 4-Methylumbelliferyl acetate + Water ⇌ Acetate + proton + Hymecromone | cytoplasm | - | WP_005721706.1 | -
MNDLTOR: (R)-mandelate:NAD+ 2-oxidoreductase | Nicotinamide adenine dinucleotide + (R)-Mandelate ⇌ Benzoylformate + proton + Nicotinamide adenine dinucleotide - reduced | cytoplasm | - | WP_005724572.1 or HMPREF0508_RS01060 | -
RCTRNLOR: (R)-(+)-Citronellal:NAD+ Oxidoreductase | Water + Nicotinamide adenine dinucleotide + (R)-(+)-Citronellal ⇌ Citronellate + 2 proton + Nicotinamide adenine dinucleotide - reduced | cytoplasm | - | WP_005724572.1 or HMPREF0508_RS01060 | -
SCTRNLOR: (S)-(-)-Citronellal:NAD+ Oxidoreductase | Water + Nicotinamide adenine dinucleotide + (S)-3,7-Dimethyloct-6-enal ⇌ Citronellate + 2 proton + Nicotinamide adenine dinucleotide - reduced | cytoplasm | - | HMPREF0508_RS01060 or WP_005724572.1 | -
TMCOR: thiomorpholine-3-carboxylate:NADP+ 5,6-oxidoreductase | Nicotinamide adenine dinucleotide phosphate + Thiomorpholine 3-carboxylate ⇌ 3,4-Dehydrothiomorpholine-3-carboxylate + proton + Nicotinamide adenine dinucleotide phosphate - reduced | cytoplasm | - | WP_005720958.1 or E6A57_RS09195 [WP_005720960.1] | -
TMRPNCOR: thiomorpholine-3-carboxylate:NAD+ 5,6-oxidoreductase | Nicotinamide adenine dinucleotide + Thiomorpholine 3-carboxylate ⇌ 3,4-Dehydrothiomorpholine-3-carboxylate + proton + Nicotinamide adenine dinucleotide - reduced | cytoplasm | - | WP_005720958.1 or E6A57_RS09195 [WP_005720960.1] | -
VXNTHNNI: violaxanthin-neoxanthin isomerase (epoxide-opening) | Violaxanthin ⇌ Neoxanthin | cytoplasm | - | WP_005725568.1 or E6A57_RS02585 [WP_005720898.1] or HMPREF0508_RS08115 or WP_005718864.1 or HMPREF0508_RS02085 or WP_005719217.1 or WP_005728581.1 or E6A57_RS07950 [WP_005723483.1] or WP_005721796.1 or HMPREF0508_RS09690 | -
VXTHNNXI: violaxanthin-neoxanthin isomerase (epoxide-opening) | 9-cis-Neoxanthin ⇌ 9-cis-Violaxanthin | cytoplasm | - | WP_005718864.1 or HMPREF0508_RS02085 or WP_005719217.1 or WP_005728581.1 or E6A57_RS07950 [WP_005723483.1] or WP_005721796.1 or HMPREF0508_RS09690 or WP_005725568.1 or E6A57_RS02585 [WP_005720898.1] or HMPREF0508_RS08115 | -